A KEGG organism pathway
Organism: Stenotrophomonas maltophilia D457 (Prokaryotes > Bacteria > other Gammaproteobacteria > Stenotrophomonas)
The steps and any description are KEGG's general ones. This genome's genes are matched to them by orthology.

Reactions
* 5-Aminopentanoate <=> 5-Oxopentanoate. 5-Aminopentanoate + 2-Oxoglutarate <=> 5-Oxopentanoate + L-Glutamate (R02274, EC 2.6.1.48). Catalysed by 4-aminobutyrate aminotransferase / (S)-3-amino-2-methylpropionate transaminase / 5-aminovalerate transaminase: dat (SMD_1253).
* 5-Oxopentanoate <=> Glutarate. 5-Oxopentanoate + NAD+ + H2O <=> Glutarate + NADH + H+ (R02401, EC 1.2.1.20). Catalysed by succinate-semialdehyde dehydrogenase / glutarate-semialdehyde dehydrogenase: SMD_1415.
* Glutaryl-CoA => Crotonoyl-CoA. Glutaryl-CoA + Electron-transferring flavoprotein <=> Crotonoyl-CoA + Reduced electron-transferring flavoprotein + CO2 (R02488, EC 1.3.8.6). Catalysed by glutaryl-CoA dehydrogenase: GCDH (SMD_0170).
* Crotonoyl-CoA => (S)-3-Hydroxybutanoyl-CoA. (S)-3-Hydroxybutanoyl-CoA <=> Crotonoyl-CoA + H2O (R03026, EC 4.2.1.17). Catalysed by 3-hydroxyacyl-CoA dehydrogenase / enoyl-CoA hydratase / 3-hydroxybutyryl-CoA epimerase: SMD_3133.
* (S)-3-Hydroxybutanoyl-CoA <=> Acetoacetyl-CoA. (S)-3-Hydroxybutanoyl-CoA + NAD+ <=> Acetoacetyl-CoA + NADH + H+ (R01975, EC 1.1.1.35). Catalysed by 3-hydroxyacyl-CoA dehydrogenase / enoyl-CoA hydratase / 3-hydroxybutyryl-CoA epimerase: SMD_3133.
* Acetoacetyl-CoA => Acetyl-CoA. 2 Acetyl-CoA <=> CoA + Acetoacetyl-CoA (R00238, EC 2.3.1.9). Catalysed by acetyl-CoA C-acetyltransferase: SMD_0118, SMD_3106.
* L-Lysine <=> D-Lysine (R00460, EC 5.1.1.10). Catalysed by amino-acid racemase: SMD_2938.
* L-2-Aminoadipate 6-semialdehyde <=> L-2-Aminoadipate (R13037). Catalysed by L-aminoadipate-semialdehyde dehydrogenase: SMD_1919.
* 2-Oxoadipate => (R)-2-Hydroxyglutarate. 2-Oxoadipate + Oxygen <=> (R)-2-Hydroxyglutarate + CO2 (R13011, EC 1.13.11.93). Catalysed by 2-oxoadipate dioxygenase/decarboxylase: SMD_0397.
* [Dihydrolipoyllysine-residue succinyltransferase] S-glutaryldihydrolipoyllysine => Glutaryl-CoA. Glutaryl-CoA + Enzyme N6-(dihydrolipoyl)lysine <=> CoA + [Dihydrolipoyllysine-residue succinyltransferase] S-glutaryldihydrolipoyllysine (R02571, EC 2.3.1.61). Catalysed by 2-oxoglutarate dehydrogenase E2 component (dihydrolipoamide succinyltransferase): sucB (SMD_2775).
* Enzyme N6-(dihydrolipoyl)lysine => Enzyme N6-(lipoyl)lysine. Enzyme N6-(dihydrolipoyl)lysine + NAD+ <=> Enzyme N6-(lipoyl)lysine + NADH + H+ (R07618, EC 1.8.1.4). Catalysed by dihydrolipoyl dehydrogenase: odhL (SMD_2776), lpdA (SMD_3708).

Name of this pathway: Lysine degradation - Stenotrophomonas maltophilia D457
KEGG pathway smz00310
Class: Metabolism > Amino acid metabolism
